Glycerophospholipid metabolism in Sphingobacterium thalpophilum
Subsystem of 259.5 (emmamglass/ProbioticsAndWomensHealth), a genome-scale metabolic model of Sphingobacterium thalpophilum. It holds 21 reactions and 32 genes.
The model file names no subsystems; reactions are grouped by the subsystem or pathway that their identifiers have in BiGG, VMH, KEGG or MetaCyc, so a group may be only a fragment of its pathway.
Gene identifiers with a prefix, such as stha:NCTC11429_02554, appear to be sequence matches in KEGG and can belong to other species.

1. Phosphatidylglycerol cholinephosphohydrolase (rxn06079_c), EC 3.1.4.3
   Phosphatidylglycerol + H2O ⇌ H+ + Glycerol-3-phosphate + 1,2-Diacyl-sn-glycerol  (cytosol)
   Genes: stha:NCTC11429_02554 or stha:NCTC11429_01211 or stha:NCTC11429_00763

2. 1.1.1.8-RXN (rxn37873_c), EC 1.1.1.94
   Glycerol-3-phosphate + NAD ⇌ NADH + H+ + Glycerone-phosphate  (cytosol)
   Genes: stha:NCTC11429_04595 or stha:NCTC11429_03939

3. Glycerol-3-Phosphate Dehydrogenase (Nad(P)+)-(Nadp) (rxn31786_c), EC 1.1.1.94
   NADP + Glycerol-3-phosphate ⇌ NADPH + H+ + Glycerone-phosphate  (cytosol)
   Genes: stha:NCTC11429_04595 or stha:NCTC11429_03939

4. RXN-6841 (rxn28327_c), EC 1.1.5.3, 1.1.99.5
   FAD + Glycerol-3-phosphate ⇌ Glycerone-phosphate + FADH2  (cytosol)
   Genes: aoe:Clos_1137 or stha:NCTC11429_03195 or mmai:sS8_5415

5. CTP:sn-glycerol-3-phosphate cytidylyltransferase (rxn00621_c), EC 2.7.7.39
   CTP + Glycerol-3-phosphate ⇌ CDPglycerol + PPi  (cytosol)
   Genes: stha:NCTC11429_03581 or stha:NCTC11429_01428 or stha:NCTC11429_03580 or stha:NCTC11429_01429

6. CDPglycerol phosphoglycerohydrolase (rxn00620_c), EC 3.6.1.16
   CDPglycerol + H2O → CMP + 2 H+ + Glycerol-3-phosphate  (cytosol)
   Genes: spdr:G6053_15520

7. CDPdiacylglycerol:sn-glycerol-3-phosphate 3-phosphatidyltransferase (rxn06045_c), EC 2.7.8.5
   Glycerol-3-phosphate + CDP-diacylglycerol ⇌ Phosphatidylglycerophosphate + CMP + H+  (cytosol)
   Genes: stha:NCTC11429_01101

8. Phosphatidylethanolamine Ethanolaminephosphohydrolase (rxn06087_c), EC 3.1.4.3
   Phosphatidylethanolamine + H2O ⇌ Phosphoethanolamine + 1,2-Diacyl-sn-glycerol + H+  (cytosol)
   Genes: stha:NCTC11429_02554 or stha:NCTC11429_01211 or stha:NCTC11429_00763

9. L-2-Lysophosphatidylethanolamine aldehydohydrolase (rxn02450_c), EC 3.1.1.5
   L-1-Lysophosphatidylethanolamine + H2O ⇌ Glycerophosphoethanolamine + Carboxylic acid + H+  (cytosol)
   Genes: dal:Dalk_2094

10. 1-Acyl-sn-glycero-3-phosphoethanolamine aldehydohydrolase (rxn06375_c), EC 3.1.1.5
   L-2-Lysophosphatidylethanolamine + H2O ⇌ Carboxylic acid + H+ + Glycerophosphoethanolamine  (cytosol)
   Genes: dal:Dalk_2094

11. 2-Lysophosphatidylcholine Acylhydrolase (rxn15666_c), EC 3.1.1.5
   2-Lysolecithin + H2O ⇌ Carboxylic acid + H+ + Glycerophosphocholine  (cytosol)
   Genes: dal:Dalk_2094

12. 2-Acyl-sn-glycero-3-phosphocholine acylhydrolase (rxn15365_c), EC 3.1.1.5
   3-Lysolecithin + H2O ⇌ Glycerophosphocholine + Fatty acid + H+  (cytosol)
   Genes: dal:Dalk_2094

13. Sn-Glycero-3-Phosphocholine Glycerophosphohydrolase (rxn33398_c), EC 3.1.4.2, 3.1.4.46
   H2O + Glycerophosphocholine → Choline + H+ + Glycerol-3-phosphate  (cytosol)
   Genes: plp:Ple7327_1998 or stha:NCTC11429_00852 or euz:DVS28_a5011 or stha:NCTC11429_02607 or stha:NCTC11429_04725 or stha:NCTC11429_03734 or stha:NCTC11429_01995

14. Phosphatidylcholine phosphatidohydrolase (rxn05963_c), EC 3.1.4.4
   Lecithin + H2O ⇌ H+ + Choline + 1,2-diacyl-sn-glycerol 3-phosphate  (cytosol)
   Genes: dex:HWD60_04795

15. CTP:phosphatidate cytidyltransferase (rxn06043_c), EC 2.7.7.41
   CTP + 1,2-diacyl-sn-glycerol 3-phosphate ⇌ PPi + CDP-diacylglycerol  (cytosol)
   Genes: stha:NCTC11429_01100 or stha:NCTC11429_01595

16. Phosphatidylethanolamine phosphatidohydrolase (rxn06086_c), EC 3.1.4.4
   H2O + Phosphatidylethanolamine ⇌ H+ + Aminoethanol + 1,2-diacyl-sn-glycerol 3-phosphate  (cytosol)
   Genes: dex:HWD60_04795

17. Ethanolamine Ammonia-Lyase (Acetaldehyde-Forming) (rxn00539_c), EC 4.3.1.7
   Aminoethanol → NH3 + Acetaldehyde  (cytosol)
   Genes: maq:Maqu_1239

18. Glycerophosphodiester phosphodiesterase (Glycerophosphoethanolamine) (rxn29959_c), EC 3.1.4.2, 3.1.4.46
   H2O + Glycerophosphoethanolamine → Aminoethanol + H+ + Glycerol-3-phosphate  (cytosol)
   Genes: plp:Ple7327_1998 or stha:NCTC11429_00852 or euz:DVS28_a5011 or stha:NCTC11429_02607 or stha:NCTC11429_04725 or stha:NCTC11429_03734 or stha:NCTC11429_01995

19. Phsophatidyl-L-serine carboxy-lyase (rxn06090_c), EC 4.1.1.65
   ps_BS + H+ ⇌ CO2 + Phosphatidylethanolamine  (cytosol)
   Genes: stha:NCTC11429_01669 or lst:LSS_02669

20. cardiolipin synthase (rxn07267_c), EC 2.7.8.-
   2 Phosphatidylglycerol ⇌ Cardiolipin + Glycerol  (cytosol)
   Genes: stha:NCTC11429_03142 or cex:CSE_12600 or myv:G155_14065

21. Geranylgeranyl Diphosphate:Sn-3-O-(Geranylgeranyl)Glycerol 1-Phosphate Geranylgeranyltransferase (rxn03114_c), EC 2.5.1.42
   sn-3-O-(Geranylgeranyl)glycerol 1-phosphate + Geranylgeranyl diphosphate → 2,3-Bis-O-(geranylgeranyl)glycerol 1-phosphate + PPi + H+  (cytosol)
   Genes: ppac:PAP_06980